A KEGG organism pathway
Organism: Azospirillum thiophilum (Prokaryotes > Bacteria > Alphaproteobacteria > Azospirillum) (part 3 of 3)
Projected from a reference pathway through KEGG orthologs, so not all of it need apply to this organism.

Further reactions
* L-Ornithine <=> Putrescine. L-Ornithine <=> Putrescine + CO2 (R00670, EC 4.1.1.17). Catalysed by ornithine decarboxylase: AL072_01275, AL072_11890, AL072_17465.
* L-Ornithine <=> L-Proline. L-Ornithine <=> L-Proline + Ammonia (R00671, EC 4.3.1.12). Catalysed by ornithine cyclodeaminase: AL072_26780.
* sn-Glycerol 3-phosphate <=> Glycerone phosphate. sn-Glycerol 3-phosphate + NAD+ <=> Glycerone phosphate + NADH + H+ (R00842, EC 1.1.1.94). Catalysed by glycerol-3-phosphate dehydrogenase (NAD(P)+): AL072_06030.
* sn-Glycerol 3-phosphate <=> Glycerone phosphate. sn-Glycerol 3-phosphate + NADP+ <=> Glycerone phosphate + NADPH + H+ (R00844, EC 1.1.1.94). Catalysed by glycerol-3-phosphate dehydrogenase (NAD(P)+): AL072_06030.
* sn-Glycerol 3-phosphate <=> Glycerone phosphate. sn-Glycerol 3-phosphate + FAD <=> Glycerone phosphate + FADH2 (R00848, EC 1.1.5.3). Catalysed by glycerol-3-phosphate dehydrogenase: AL072_29740; glycerol-3-phosphate dehydrogenase subunit C: AL072_03050.
* sn-Glycerol 3-phosphate <=> 1-Acyl-sn-glycerol 3-phosphate. Acyl phosphate + sn-Glycerol 3-phosphate <=> 1-Acyl-sn-glycerol 3-phosphate + Orthophosphate (R12241, EC 2.3.1.275). Catalysed by acyl phosphate:glycerol-3-phosphate acyltransferase: AL072_12495.
* D-Ribulose 5-phosphate <=> D-Xylulose 5-phosphate (R01529, EC 5.1.3.1). Catalysed by ribulose-phosphate 3-epimerase: AL072_12295.
* 2-Polyprenyl-6-methoxyphenol <=> 2-Polyprenyl-6-methoxy-1,4-benzoquinone. 2-Polyprenyl-6-methoxyphenol + Oxygen <=> 2-Polyprenyl-6-methoxy-1,4-benzoquinone + H2O (R08773, EC 1.14.13.-). Catalysed by 2-octaprenyl-6-methoxyphenol hydroxylase: AL072_23595.
* 2-Polyprenyl-6-methoxy-1,4-benzoquinone <=> 2-Polyprenyl-3-methyl-6-methoxy-1,4-benzoquinone. 2-Polyprenyl-6-methoxy-1,4-benzoquinone + S-Adenosyl-L-methionine <=> 2-Polyprenyl-3-methyl-6-methoxy-1,4-benzoquinone + S-Adenosyl-L-homocysteine (R08774). Catalysed by demethylmenaquinone methyltransferase / 2-methoxy-6-polyprenyl-1,4-benzoquinol methylase: ubiE.
* 2-Polyprenyl-3-methyl-6-methoxy-1,4-benzoquinone <=> 2-Polyprenyl-3-methyl-5-hydroxy-6-methoxy-1,4-benzoquinone. 2-Polyprenyl-3-methyl-6-methoxy-1,4-benzoquinone + Reduced acceptor + Oxygen <=> 2-Polyprenyl-3-methyl-5-hydroxy-6-methoxy-1,4-benzoquinone + Acceptor + H2O (R08775, EC 1.14.13.-). Catalysed by 3-demethoxyubiquinol 3-hydroxylase: AL072_02040.
* D-Fructose 6-phosphate <=> D-Fructose 1,6-bisphosphate. ATP + D-Fructose 6-phosphate <=> ADP + D-Fructose 1,6-bisphosphate (R00756, EC 2.7.1.11). Catalysed by ATP-dependent phosphofructokinase / diphosphate-dependent phosphofructokinase: AL072_11070.
* D-Fructose 1,6-bisphosphate <=> Glycerone phosphate + D-Glyceraldehyde 3-phosphate (R01068, EC 4.1.2.13). Catalysed by fructose-bisphosphate aldolase, class II: AL072_16600; fructose-bisphosphate aldolase, class I: AL072_09080.
* D-Glyceraldehyde 3-phosphate <=> Glycerone phosphate (R01015, EC 5.3.1.1). Catalysed by triosephosphate isomerase (TIM): AL072_12890.
* D-Glyceraldehyde 3-phosphate <=> 3-Phospho-D-glyceroyl phosphate. D-Glyceraldehyde 3-phosphate + Orthophosphate + NAD+ <=> 3-Phospho-D-glyceroyl phosphate + NADH + H+ (R01061, EC 1.2.1.12). Catalysed by glyceraldehyde 3-phosphate dehydrogenase (phosphorylating): gapA (AL072_09105), gapA (AL072_27215).
* D-Glyceraldehyde 3-phosphate + D-Fructose 6-phosphate <=> D-Erythrose 4-phosphate + D-Xylulose 5-phosphate. D-Fructose 6-phosphate + D-Glyceraldehyde 3-phosphate <=> D-Erythrose 4-phosphate + D-Xylulose 5-phosphate (R01067, EC 2.2.1.1). Catalysed by transketolase: AL072_09110, AL072_16595, AL072_26045, AL072_26050, AL072_26080.
* D-Glyceraldehyde 3-phosphate + Sedoheptulose 7-phosphate <=> D-Xylulose 5-phosphate + D-Ribose 5-phosphate. Sedoheptulose 7-phosphate + D-Glyceraldehyde 3-phosphate <=> D-Ribose 5-phosphate + D-Xylulose 5-phosphate (R01641, EC 2.2.1.1). Catalysed by transketolase: AL072_09110, AL072_16595, AL072_26045, AL072_26050, AL072_26080.
* D-Ribose 5-phosphate <=> 5-Phospho-alpha-D-ribose 1-diphosphate. ATP + D-Ribose 5-phosphate <=> AMP + 5-Phospho-alpha-D-ribose 1-diphosphate (R01049, EC 2.7.6.1). Catalysed by ribose-phosphate pyrophosphokinase: AL072_07795, AL072_29165.
* D-Ribose 5-phosphate <=> D-Ribulose 5-phosphate (R01056, EC 5.3.1.6). Catalysed by ribose 5-phosphate isomerase B: AL072_09310.
* D-Glyceraldehyde 3-phosphate + Sedoheptulose 7-phosphate <=> D-Erythrose 4-phosphate + D-Fructose 6-phosphate. Sedoheptulose 7-phosphate + D-Glyceraldehyde 3-phosphate <=> D-Erythrose 4-phosphate + D-Fructose 6-phosphate (R08575, EC 2.2.1.2). Catalysed by transaldolase: AL072_06420.
* D-Fructose 6-phosphate <=> D-Fructose 1,6-bisphosphate. D-Fructose 1,6-bisphosphate + H2O <=> D-Fructose 6-phosphate + Orthophosphate (R00762, EC 3.1.3.11). Catalysed by fructose-1,6-bisphosphatase I / sedoheptulose-1,7-bisphosphatase: AL072_16585; fructose-1,6-bisphosphatase II / sedoheptulose-1,7-bisphosphatase: glpX (AL072_10000).
* D-Fructose 6-phosphate <=> D-Fructose 1,6-bisphosphate. Diphosphate + D-Fructose 6-phosphate <=> Orthophosphate + D-Fructose 1,6-bisphosphate (R00764, EC 2.7.1.90). Catalysed by ATP-dependent phosphofructokinase / diphosphate-dependent phosphofructokinase: AL072_11070.
* 2-Oxoadipate <=> Glutaryl-CoA. 2-Oxoadipate + CoA + NAD+ <=> Glutaryl-CoA + CO2 + NADH + H+ (R01933, EC 1.2.1.-). Catalysed by dihydrolipoyl dehydrogenase: AL072_06405, AL072_12245, AL072_18795; 2-oxoglutarate dehydrogenase E2 component (dihydrolipoamide succinyltransferase): AL072_02335.
* Glutaryl-CoA <=> Crotonoyl-CoA. Glutaryl-CoA + Electron-transferring flavoprotein <=> Crotonoyl-CoA + Reduced electron-transferring flavoprotein + CO2 (R02488, EC 1.3.8.6). Catalysed by glutaryl-CoA dehydrogenase: AL072_24330.
* Indole <=> L-Tryptophan. L-Serine + Indole <=> L-Tryptophan + H2O (R00674, EC 4.2.1.20). Catalysed by tryptophan synthase alpha chain: trpA; tryptophan synthase beta chain: AL072_04095.
* L-Arginine <=> Urea + L-Ornithine. L-Arginine + H2O <=> L-Ornithine + Urea (R00551, EC 3.5.3.1). Catalysed by arginase: AL072_26785.
* Agmatine <=> Putrescine. Agmatine + H2O <=> Putrescine + Urea (R01157, EC 3.5.3.11). Catalysed by agmatinase: AL072_21285.
* Agmatine <=> N-Carbamoylputrescine. Agmatine + H2O <=> N-Carbamoylputrescine + Ammonia (R01416, EC 3.5.3.12). Catalysed by agmatine deiminase: AL072_15555.
* Propanoyl-CoA <=> (S)-Methylmalonyl-CoA. ATP + Propanoyl-CoA + HCO3- <=> ADP + Orthophosphate + (S)-Methylmalonyl-CoA (R01859, EC 6.4.1.3). Catalysed by propionyl-CoA carboxylase alpha subunit: AL072_14870; propionyl-CoA carboxylase beta subunit: AL072_14865.
* Prephenate <=> 3-(4-Hydroxyphenyl)pyruvate. Prephenate + NAD+ <=> 3-(4-Hydroxyphenyl)pyruvate + CO2 + NADH + H+ (R01728, EC 1.3.1.12). Catalysed by cyclohexadieny/prephenate dehydrogenase: AL072_23515.
* Isocitrate <=> Oxalosuccinate. Isocitrate + NADP+ <=> Oxalosuccinate + NADPH + H+ (R01899, EC 1.1.1.42). Catalysed by isocitrate dehydrogenase: AL072_11325, AL072_11360.
* Oxalosuccinate <=> 2-Oxoglutarate. Oxalosuccinate <=> 2-Oxoglutarate + CO2 (R00268, EC 1.1.1.42). Catalysed by isocitrate dehydrogenase: AL072_11325, AL072_11360.
* (S)-Malate <=> Fumarate. (S)-Malate <=> Fumarate + H2O (R01082, EC 4.2.1.2). Catalysed by fumarate hydratase, class I: AL072_28115; fumarate hydratase, class II: AL072_11025.
* alpha-D-Glucose 6-phosphate <=> beta-D-Glucose 6-phosphate (R02739, EC 5.3.1.9). Catalysed by glucose-6-phosphate isomerase: pgi (AL072_00835).
* beta-D-Glucose 6-phosphate <=> D-Glucono-1,5-lactone 6-phosphate. beta-D-Glucose 6-phosphate + NADP+ <=> D-Glucono-1,5-lactone 6-phosphate + NADPH + H+ (R02736, EC 1.1.1.363, 1.1.1.49). Catalysed by glucose-6-phosphate 1-dehydrogenase: AL072_14165.
* beta-D-Glucose 6-phosphate <=> D-Glucono-1,5-lactone 6-phosphate. beta-D-Glucose 6-phosphate + NAD+ <=> D-Glucono-1,5-lactone 6-phosphate + NADH + H+ (R10907, EC 1.1.1.363). Catalysed by glucose-6-phosphate 1-dehydrogenase: AL072_14165.
* alpha-D-Glucose 6-phosphate <=> beta-D-Fructose 6-phosphate (R02740, EC 5.3.1.9). Catalysed by glucose-6-phosphate isomerase: pgi.
* alpha-D-Glucose 6-phosphate <=> D-Fructose 6-phosphate (R13199, EC 5.3.1.9). Catalysed by glucose-6-phosphate isomerase: pgi.
* D-Glucose 6-phosphate <=> D-Glucose. ATP + D-Glucose <=> ADP + D-Glucose 6-phosphate (R00299, EC 2.7.1.2). Catalysed by glucokinase: AL072_02690.
* D-Gluconic acid <=> 6-Phospho-D-gluconate. ATP + D-Gluconic acid <=> ADP + 6-Phospho-D-gluconate (R01737, EC 2.7.1.12). Catalysed by gluconokinase: AL072_15225, AL072_23735.
* D-Glucose <=> D-Glucono-1,5-lactone. D-Glucose + Ubiquinone <=> D-Glucono-1,5-lactone + Ubiquinol (R06620, EC 1.1.5.2). Catalysed by quinoprotein glucose dehydrogenase: AL072_30175.
* D-Glucose 6-phosphate <=> D-Fructose 6-phosphate (R00771, EC 5.3.1.9). Catalysed by glucose-6-phosphate isomerase: pgi.
* 1D-myo-Inositol 3-phosphate <=> myo-Inositol. 1D-myo-Inositol 3-phosphate + H2O <=> myo-Inositol + Orthophosphate (R01187, EC 3.1.3.25). Catalysed by myo-inositol-1(or 4)-monophosphatase: AL072_09050.
* Starch <=> D-Glucose 1-phosphate. Starch + Orthophosphate <=> Amylose + D-Glucose 1-phosphate (R02111, EC 2.4.1.1). Catalysed by glycogen phosphorylase: AL072_11785; 4-alpha-glucanotransferase: AL072_21390.
* Starch <=> Maltose + Dextrin. Starch <=> Dextrin + Maltose (R02112, EC 3.2.1.1). Catalysed by maltose alpha-D-glucosyltransferase / alpha-amylase: AL072_08915, AL072_21420.
* Maltodextrin <=> Maltose. Maltodextrin + H2O <=> Maltose (R11262, EC 3.2.1.1). Catalysed by maltose alpha-D-glucosyltransferase / alpha-amylase: AL072_08915, AL072_21420.
* L-Homoserine <=> O-Succinyl-L-homoserine. Succinyl-CoA + L-Homoserine <=> CoA + O-Succinyl-L-homoserine (R01777, EC 2.3.1.46). Catalysed by homoserine O-acetyltransferase/O-succinyltransferase: AL072_19935, metX (AL072_20535).
* O-Succinyl-L-homoserine <=> Succinate + L-Cystathionine. O-Succinyl-L-homoserine + L-Cysteine <=> L-Cystathionine + Succinate (R03260, EC 2.5.1.48). Catalysed by cystathionine gamma-synthase: AL072_17090.
* Succinate <=> Succinyl-CoA. ATP + Succinate + CoA <=> ADP + Orthophosphate + Succinyl-CoA (R00405, EC 6.2.1.5). Catalysed by succinyl-CoA synthetase alpha subunit: AL072_02325, AL072_20755; succinyl-CoA synthetase beta subunit: sucC (AL072_02320), sucC (AL072_20760).
* Succinate <=> Fumarate. Quinone + Succinate <=> Hydroquinone + Fumarate (R02164, EC 1.3.5.1). Catalysed by succinate dehydrogenase flavoprotein subunit: AL072_03885; succinate dehydrogenase iron-sulfur subunit: AL072_03890; succinate dehydrogenase cytochrome b subunit: AL072_03875; succinate dehydrogenase membrane anchor subunit: AL072_03880.
* L-Threonine <=> Glycine. L-Threonine <=> Glycine + Acetaldehyde (R00751, EC 4.1.2.48). Catalysed by threonine aldolase: AL072_25960.
* L-Threonine <=> 2-Oxobutanoate. L-Threonine <=> 2-Oxobutanoate + Ammonia (R00996, EC 4.3.1.19). Catalysed by threonine dehydratase: AL072_13030, AL072_17140, eutB.
* Penicillin <=> 6-Aminopenicillanate. Penicillin + H2O <=> Carboxylate + 6-Aminopenicillanate (R02170, EC 3.5.1.11). Catalysed by penicillin G amidase: AL072_13025.
* Penicillin <=> Penicilloic acid. Penicillin + H2O <=> Penicilloic acid (R06363, EC 3.5.2.6). Catalysed by beta-lactamase class A: AL072_21035.
* Fe-coproporphyrin III <=> Coproporphyrin III. Fe-coproporphyrin III + 2 H+ <=> Coproporphyrin III + Fe2+ (R11329, EC 4.99.1.9). Catalysed by protoporphyrin/coproporphyrin ferrochelatase: AL072_04560.
* Aminofructose 6-phosphate <=> Iminoerythrose 4-phosphate. Aminofructose 6-phosphate + D-Ribose 5-phosphate <=> Iminoerythrose 4-phosphate + Sedoheptulose 7-phosphate (R06590, EC 2.2.1.1). Catalysed by transketolase: AL072_09110, AL072_16595, AL072_26045, AL072_26050, AL072_26080.
* AMP <=> ADP. ATP + AMP <=> 2 ADP (R00127, EC 2.7.4.3). Catalysed by adenylate kinase: AL072_01370.
* IMP <=> 1-(5'-Phosphoribosyl)-5-formamido-4-imidazolecarboxamide. IMP + H2O <=> 1-(5'-Phosphoribosyl)-5-formamido-4-imidazolecarboxamide (R01127, EC 3.5.4.10). Catalysed by phosphoribosylaminoimidazolecarboxamide formyltransferase / IMP cyclohydrolase: purH (AL072_05495).
* IMP <=> Xanthosine 5'-phosphate. IMP + NAD+ + H2O <=> Xanthosine 5'-phosphate + NADH + H+ (R01130, EC 1.1.1.205). Catalysed by IMP dehydrogenase: AL072_08460.
* Xanthosine 5'-phosphate <=> Xanthine. Xanthosine 5'-phosphate + Diphosphate <=> Xanthine + 5-Phospho-alpha-D-ribose 1-diphosphate (R02142, EC 2.4.2.22). Catalysed by xanthine phosphoribosyltransferase: AL072_05215.
* Xanthosine 5'-phosphate <=> Xanthosine. Xanthosine 5'-phosphate + H2O <=> Xanthosine + Orthophosphate (R02719, EC 3.1.3.5). Catalysed by 5'/3'-nucleotidase: AL072_11910; 5'-nucleotidase / UDP-sugar diphosphatase: AL072_17165.
* Xanthosine <=> Xanthine. Xanthosine + Orthophosphate <=> Xanthine + alpha-D-Ribose 1-phosphate (R02297, EC 2.4.2.1). Catalysed by purine-nucleoside phosphorylase: AL072_21380.
* L-Asparagine <=> L-Aspartate. L-Asparagine + H2O <=> L-Aspartate + Ammonia (R00485, EC 3.5.1.1). Catalysed by L-asparaginase: AL072_02915; L-asparaginase / beta-aspartyl-peptidase: AL072_17990.
* Sulfate <=> Adenylyl sulfate. ATP + Sulfate <=> Diphosphate + Adenylyl sulfate (R00529, EC 2.7.7.4). Catalysed by bifunctional enzyme CysN/CysC: AL072_00180, AL072_32475; sulfate adenylyltransferase subunit 2: AL072_00175, AL072_32470.
* L-Asparagine <=> L-Aspartate. ATP + L-Aspartate + L-Glutamine + H2O <=> AMP + Diphosphate + L-Asparagine + L-Glutamate (R00578, EC 6.3.5.4). Catalysed by asparagine synthase (glutamine-hydrolysing): AL072_19485, AL072_20345, AL072_31540.
* N-Acetylornithine <=> L-Ornithine. N-Acetylornithine + H2O <=> Acetate + L-Ornithine (R00669, EC 3.5.1.16). Catalysed by acetylornithine deacetylase: AL072_15205, AL072_18735, AL072_21295.
* (S)-Lactate <=> Pyruvate. (S)-Lactate + NAD+ <=> Pyruvate + NADH + H+ (R00703, EC 1.1.1.27). Catalysed by L-lactate dehydrogenase: AL072_03485.
* Ethanol <=> Acetaldehyde. Ethanol + NADP+ <=> Acetaldehyde + NADPH + H+ (R00746, EC 1.1.1.2). Catalysed by alcohol dehydrogenase (NADP+): AL072_15060.
* Ethanol <=> Acetaldehyde. Ethanol + NAD+ <=> Acetaldehyde + NADH + H+ (R00754, EC 1.1.1.1). Catalysed by S-(hydroxymethyl)glutathione dehydrogenase / alcohol dehydrogenase: AL072_17055, AL072_26810; acetaldehyde dehydrogenase / alcohol dehydrogenase: AL072_26890.
* 5-Phosphoribosylamine <=> 5-Phospho-alpha-D-ribose 1-diphosphate. 5-Phosphoribosylamine + Diphosphate + L-Glutamate <=> L-Glutamine + 5-Phospho-alpha-D-ribose 1-diphosphate + H2O (R01072, EC 2.4.2.14). Catalysed by amidophosphoribosyltransferase: AL072_11230.
* L-Leucine <=> 4-Methyl-2-oxopentanoate. L-Leucine + 2-Oxoglutarate <=> 4-Methyl-2-oxopentanoate + L-Glutamate (R01090, EC 2.6.1.42). Catalysed by branched-chain amino acid aminotransferase: AL072_05235, AL072_14685.
* Butanoyl-CoA <=> Crotonoyl-CoA. Butanoyl-CoA + FAD <=> FADH2 + Crotonoyl-CoA (R01175, EC 1.3.8.1, 1.3.8.7). Catalysed by butyryl-CoA dehydrogenase: AL072_28330; acyl-CoA dehydrogenase: AL072_16215, AL072_21675, AL072_21945, AL072_27655, AL072_30240.
* Phenyllactate <=> Phenylpyruvate. Phenyllactate + NAD+ <=> Phenylpyruvate + NADH + H+ (R01370, EC 1.1.1.237). Catalysed by hydroxycarboxylate dehydrogenase B: AL072_27750.
* Phenyllactate <=> Phenylpyruvate. Phenyllactate + NADP+ <=> Phenylpyruvate + NADPH + H+ (R01371, EC 1.1.1.237). Catalysed by hydroxycarboxylate dehydrogenase B: AL072_27750.
* alpha-D-Glucose <=> beta-D-Glucose (R01602, EC 5.1.3.3). Catalysed by aldose 1-epimerase: AL072_11840, AL072_19430, AL072_31035.
* beta-D-Glucose <=> beta-D-Glucose 6-phosphate. ATP + beta-D-Glucose <=> ADP + beta-D-Glucose 6-phosphate (R01600, EC 2.7.1.2). Catalysed by glucokinase: AL072_02690.
* Apo-[acyl-carrier protein] <=> Acyl-carrier protein. CoA + Apo-[acyl-carrier protein] <=> Adenosine 3',5'-bisphosphate + Acyl-carrier protein (R01625, EC 2.7.8.7). Catalysed by holo-[acyl-carrier protein] synthase: AL072_10270.
* alpha-D-Glucose <=> alpha-D-Glucose 6-phosphate. ATP + alpha-D-Glucose <=> ADP + alpha-D-Glucose 6-phosphate (R01786, EC 2.7.1.2). Catalysed by glucokinase: AL072_02690.
* N-Acetylornithine <=> N-Acetyl-L-glutamate 5-semialdehyde. N-Acetylornithine + 2-Oxoglutarate <=> N-Acetyl-L-glutamate 5-semialdehyde + L-Glutamate (R02283, EC 2.6.1.11). Catalysed by acetylornithine/N-succinyldiaminopimelate aminotransferase: AL072_06090.
* Prunasin <=> Mandelonitrile. Prunasin + H2O <=> Mandelonitrile + D-Glucose (R02558, EC 3.2.1.21). Catalysed by beta-glucosidase: AL072_15150, AL072_24910, AL072_30055, AL072_30165.
* (R,R)-Butane-2,3-diol <=> (R)-Acetoin. (R,R)-Butane-2,3-diol + NAD+ <=> (R)-Acetoin + NADH + H+ (R02946, EC 1.1.1.4). Catalysed by (R,R)-butanediol dehydrogenase / meso-butanediol dehydrogenase / diacetyl reductase: AL072_00350; meso-butanediol dehydrogenase / (S,S)-butanediol dehydrogenase / diacetyl reductase: AL072_00345.
* Prunasin <=> Amygdalin. Prunasin + D-Glucose <=> Amygdalin + H2O (R02985, EC 3.2.1.21). Catalysed by beta-glucosidase: AL072_15150, AL072_24910, AL072_30055, AL072_30165.
* (S)-3-Hydroxybutanoyl-CoA <=> Crotonoyl-CoA. (S)-3-Hydroxybutanoyl-CoA <=> Crotonoyl-CoA + H2O (R03026, EC 4.2.1.150, 4.2.1.17). Catalysed by enoyl-CoA hydratase: AL072_03910; short-chain-enoyl-CoA hydratase: AL072_16235, AL072_16340.
* (S)-2-Methylbutanoyl-CoA <=> 2-Methylbut-2-enoyl-CoA. (S)-2-Methylbutanoyl-CoA + Acceptor <=> 2-Methylbut-2-enoyl-CoA + Reduced acceptor (R03172, EC 1.3.8.1, 1.3.8.7). Catalysed by butyryl-CoA dehydrogenase: AL072_28330; acyl-CoA dehydrogenase: AL072_16215, AL072_21675, AL072_21945, AL072_27655, AL072_30240.
* Links (S)-2-Methylbutanoyl-CoA and CoA. (S)-2-Methylbutanoyl-CoA + Enzyme N6-(dihydrolipoyl)lysine <=> CoA + [Dihydrolipoyllysine-residue (2-methylpropanoyl)transferase] S-(2-methylbutanoyl)dihydrolipoyllysine (R03174, EC 2.3.1.168). Catalysed by 2-oxoisovalerate dehydrogenase E2 component (dihydrolipoyl transacylase): AL072_18800.
* (R)-3-(4-Hydroxyphenyl)lactate <=> 3-(4-Hydroxyphenyl)pyruvate. (R)-3-(4-Hydroxyphenyl)lactate + NAD+ <=> 3-(4-Hydroxyphenyl)pyruvate + NADH + H+ (R03337, EC 1.1.1.237). Catalysed by hydroxycarboxylate dehydrogenase B: AL072_27750.
* (R)-3-(4-Hydroxyphenyl)lactate <=> 3-(4-Hydroxyphenyl)pyruvate. (R)-3-(4-Hydroxyphenyl)lactate + NADP+ <=> 3-(4-Hydroxyphenyl)pyruvate + NADPH + H+ (R03339, EC 1.1.1.237). Catalysed by hydroxycarboxylate dehydrogenase B: AL072_27750.
* (S,S)-Butane-2,3-diol <=> (S)-Acetoin. (S,S)-Butane-2,3-diol + NAD+ <=> (S)-Acetoin + NADH + H+ (R03707, EC 1.1.1.76). Catalysed by meso-butanediol dehydrogenase / (S,S)-butanediol dehydrogenase / diacetyl reductase: AL072_00345.
* 5-Phosphoribosylamine <=> 5'-Phosphoribosylglycinamide. ATP + 5-Phosphoribosylamine + Glycine <=> ADP + Orthophosphate + 5'-Phosphoribosylglycinamide (R04144, EC 6.3.4.13). Catalysed by phosphoribosylamine---glycine ligase: AL072_08880.
* 5'-Phosphoribosylglycinamide <=> 5'-Phosphoribosyl-N-formylglycinamide. 10-Formyltetrahydrofolate + 5'-Phosphoribosylglycinamide <=> Tetrahydrofolate + 5'-Phosphoribosyl-N-formylglycinamide (R04325, EC 2.1.2.2). Catalysed by phosphoribosylglycinamide formyltransferase 1: AL072_13195.
* 5'-Phosphoribosyl-N-formylglycinamide <=> 2-(Formamido)-N1-(5'-phosphoribosyl)acetamidine. ATP + 5'-Phosphoribosyl-N-formylglycinamide + L-Glutamine + H2O <=> ADP + Orthophosphate + 2-(Formamido)-N1-(5'-phosphoribosyl)acetamidine + L-Glutamate (R04463, EC 6.3.5.3). Catalysed by phosphoribosylformylglycinamidine synthase subunit PurS: AL072_01200; phosphoribosylformylglycinamidine synthase subunit PurQ / glutaminase: AL072_07530; phosphoribosylformylglycinamidine synthase subunit PurL: AL072_07535.
* 2-(Formamido)-N1-(5'-phosphoribosyl)acetamidine <=> Aminoimidazole ribotide. ATP + 2-(Formamido)-N1-(5'-phosphoribosyl)acetamidine <=> ADP + Orthophosphate + Aminoimidazole ribotide (R04208, EC 6.3.3.1). Catalysed by phosphoribosylformylglycinamidine cyclo-ligase: AL072_13190.
* Aminoimidazole ribotide <=> 5-Carboxyamino-1-(5-phospho-D-ribosyl)imidazole. ATP + Aminoimidazole ribotide + HCO3- <=> ADP + Orthophosphate + 5-Carboxyamino-1-(5-phospho-D-ribosyl)imidazole (R07404, EC 6.3.4.18). Catalysed by 5-(carboxyamino)imidazole ribonucleotide synthase: AL072_11050.
* 5-Carboxyamino-1-(5-phospho-D-ribosyl)imidazole <=> 1-(5-Phospho-D-ribosyl)-5-amino-4-imidazolecarboxylate (R07405, EC 5.4.99.18). Catalysed by 5-(carboxyamino)imidazole ribonucleotide mutase: purE (AL072_11055).
* 1-(5-Phospho-D-ribosyl)-5-amino-4-imidazolecarboxylate <=> 1-(5'-Phosphoribosyl)-5-amino-4-(N-succinocarboxamide)-imidazole. ATP + 1-(5-Phospho-D-ribosyl)-5-amino-4-imidazolecarboxylate + L-Aspartate <=> ADP + Orthophosphate + 1-(5'-Phosphoribosyl)-5-amino-4-(N-succinocarboxamide)-imidazole (R04591, EC 6.3.2.6). Catalysed by phosphoribosylaminoimidazole-succinocarboxamide synthase: AL072_01205, AL072_24200.
* 1-(5'-Phosphoribosyl)-5-amino-4-(N-succinocarboxamide)-imidazole <=> 1-(5'-Phosphoribosyl)-5-amino-4-imidazolecarboxamide. 1-(5'-Phosphoribosyl)-5-amino-4-(N-succinocarboxamide)-imidazole <=> Fumarate + 1-(5'-Phosphoribosyl)-5-amino-4-imidazolecarboxamide (R04559, EC 4.3.2.2). Catalysed by adenylosuccinate lyase: AL072_01025.
* 1-(5'-Phosphoribosyl)-5-amino-4-imidazolecarboxamide <=> 1-(5'-Phosphoribosyl)-5-formamido-4-imidazolecarboxamide. 10-Formyltetrahydrofolate + 1-(5'-Phosphoribosyl)-5-amino-4-imidazolecarboxamide <=> Tetrahydrofolate + 1-(5'-Phosphoribosyl)-5-formamido-4-imidazolecarboxamide (R04560, EC 2.1.2.3). Catalysed by phosphoribosylaminoimidazolecarboxamide formyltransferase / IMP cyclohydrolase: purH.
* 5'-Phosphoribosylglycinamide <=> 5'-Phosphoribosyl-N-formylglycinamide. Formate + ATP + 5'-Phosphoribosylglycinamide <=> ADP + Orthophosphate + 5'-Phosphoribosyl-N-formylglycinamide (R06974, EC 6.3.1.21). Catalysed by phosphoribosylglycinamide formyltransferase 2: purT (AL072_16970).
* (2S,3S)-3-Hydroxy-2-methylbutanoyl-CoA <=> 2-Methylbut-2-enoyl-CoA. (2S,3S)-3-Hydroxy-2-methylbutanoyl-CoA <=> 2-Methylbut-2-enoyl-CoA + H2O (R04204, EC 4.2.1.17). Catalysed by enoyl-CoA hydratase: AL072_03910.
* 2-Octaprenyl-6-methoxy-1,4-benzoquinone <=> 2-Octaprenyl-3-methyl-6-methoxy-1,4-benzoquinone. 2-Octaprenyl-6-methoxy-1,4-benzoquinone + S-Adenosyl-L-methionine <=> 2-Octaprenyl-3-methyl-6-methoxy-1,4-benzoquinone + S-Adenosyl-L-homocysteine (R04990). Catalysed by demethylmenaquinone methyltransferase / 2-methoxy-6-polyprenyl-1,4-benzoquinol methylase: ubiE.
* Ethanol <=> Acetaldehyde. Ethanol + 2 Ferricytochrome c <=> 2 Ferrocytochrome c + Acetaldehyde + 2 H+ (R05198, EC 1.1.2.8). Catalysed by alcohol dehydrogenase (cytochrome c): AL072_20095, AL072_27795.
* 2-Octaprenyl-3-methyl-5-hydroxy-6-methoxy-1,4-benzoquinone <=> Ubiquinone-8. 2-Octaprenyl-3-methyl-5-hydroxy-6-methoxy-1,4-benzoquinone + S-Adenosyl-L-methionine <=> Ubiquinone-8 + S-Adenosyl-L-homocysteine (R05614, EC 2.1.1.64). Catalysed by 2-polyprenyl-6-hydroxyphenyl methylase / 3-demethylubiquinone-9 3-methyltransferase: AL072_03655, AL072_31690.
* Ethanol <=> Acetaldehyde. Ethanol + 2 Ferricytochrome cL <=> Acetaldehyde + 2 Ferrocytochrome cL + 2 H+ (R09127, EC 1.1.2.7). Catalysed by methanol dehydrogenase (cytochrome c) subunit 1: AL072_18670; methanol dehydrogenase (cytochrome c) subunit 2: AL072_18685.
* meso-2,3-Butanediol <=> (S)-Acetoin. meso-2,3-Butanediol + NAD+ <=> (S)-Acetoin + NADH + H+ (R10504, EC 1.1.1.-). Catalysed by (R,R)-butanediol dehydrogenase / meso-butanediol dehydrogenase / diacetyl reductase: AL072_00350.
* meso-2,3-Butanediol <=> (R)-Acetoin. meso-2,3-Butanediol + NAD+ <=> (R)-Acetoin + NADH + H+ (R10505, EC 1.1.1.-). Catalysed by meso-butanediol dehydrogenase / (S,S)-butanediol dehydrogenase / diacetyl reductase: AL072_00345.
* UDP-glucose <=> D-Glucose 1-phosphate. UTP + D-Glucose 1-phosphate <=> Diphosphate + UDP-glucose (R00289, EC 2.7.7.9). Catalysed by UTP--glucose-1-phosphate uridylyltransferase: AL072_23690.
* UDP-glucose <=> Amylose. UDP-glucose + Amylose <=> UDP + Amylose (R00292, EC 2.4.1.11). Catalysed by glycogen synthase: AL072_14365, AL072_31570.
* D-Fructose <=> D-Fructose 6-phosphate. ATP + D-Fructose <=> ADP + D-Fructose 6-phosphate (R00760, EC 2.7.1.4). Catalysed by fructokinase: AL072_01680, AL072_19195, AL072_29595.
* Sucrose <=> D-Fructose. Sucrose + H2O <=> D-Fructose + D-Glucose (R00801, EC 3.2.1.20). Catalysed by alpha-glucosidase: AL072_19710.
* UDP-glucose <=> alpha,alpha'-Trehalose 6-phosphate. UDP-glucose + alpha-D-Glucose 6-phosphate <=> UDP + alpha,alpha'-Trehalose 6-phosphate (R02737, EC 2.4.1.15). Catalysed by trehalose 6-phosphate synthase: AL072_02685.
* alpha,alpha'-Trehalose 6-phosphate <=> alpha,alpha-Trehalose. alpha,alpha'-Trehalose 6-phosphate + H2O <=> alpha,alpha-Trehalose + Orthophosphate (R02778, EC 3.1.3.12). Catalysed by trehalose 6-phosphate phosphatase: AL072_01690.
* (S)-3-Methyl-2-oxopentanoic acid + Enzyme N6-(lipoyl)lysine <=> [Dihydrolipoyllysine-residue (2-methylpropanoyl)transferase] S-(2-methylbutanoyl)dihydrolipoyllysine + CO2 (R04225, EC 1.2.4.4). Catalysed by 2-oxoisovalerate dehydrogenase E1 component subunit alpha: AL072_18810; 2-oxoisovalerate dehydrogenase E1 component subunit beta: AL072_18805.
* Enzyme N6-(dihydrolipoyl)lysine + NAD+ <=> Enzyme N6-(lipoyl)lysine + NADH + H+ (R07618, EC 1.8.1.4). Catalysed by dihydrolipoyl dehydrogenase: AL072_06405, AL072_12245, AL072_18795.

Other genes on the map
* AL072_02390: pyruvate phosphate dikinase [K01006; EC 2.7.9.1]
* AL072_20875: pyruvate kinase [K01006; EC 2.7.9.1]
* AL072_09385: phosphate acyltransferase [K03621; EC 2.3.1.274]
* AL072_22260: ornithine monooxygenase [K10531; EC 1.14.13.195, 1.14.13.196]
* AL072_13095: carbon-nitrogen hydrolase [K12251; EC 3.5.1.53]
* AL072_26385: hypothetical protein [K24843]

This pathway is Biosynthesis of secondary metabolites - Azospirillum thiophilum.
KEGG pathway ati01110

Modules complete in this genome
* Valine/isoleucine biosynthesis, pyruvate => valine / 2-oxobutanoate => isoleucine (M00019)
* Cysteine biosynthesis, serine => cysteine (M00021)
* Shikimate pathway, phosphoenolpyruvate + erythrose-4P => chorismate (M00022)
* Tryptophan biosynthesis, chorismate => tryptophan (M00023)
* Phenylalanine biosynthesis, chorismate => phenylpyruvate => phenylalanine (M00024)
* Histidine biosynthesis, PRPP => histidine (M00026)
* Tyrosine biosynthesis, chorismate => arogenate => tyrosine (M00040)
* Glyoxylate cycle (M00012)
* Pantothenate biosynthesis, valine/L-aspartate => pantothenate (M00119)
* Threonine biosynthesis, aspartate => homoserine => threonine (M00018)
* Trehalose biosynthesis, D-glucose-1P => trehalose (M00565)
* Leucine biosynthesis, 2-oxoisovalerate => 2-oxoisocaproate (M00432)
* dTDP-L-Rha biosynthesis, Glc-1P => dTDP-L-Rha (M00793)
